Nitrogen cycle - Bacillus anthracis A16R
KEGG pathway banr01310
Organism: Bacillus anthracis A16R (Prokaryotes > Bacteria > Bacilli > Bacillus)
Derived from the reference map by orthology, which does not show that the pathway is active here.
Class: Pathway map

[Assimilatory nitrate reduction, nitrate => ammonia (module M00531, partly present)]
1) Nitrate => Nitrite. Nitrite + Acceptor + H2O <=> Nitrate + Reduced acceptor (R00798, EC 1.7.99.-). Catalysed by nitrate reductase / nitrite oxidoreductase, alpha subunit: A16R_21880; nitrate reductase / nitrite oxidoreductase, beta subunit: A16R_21890; nitrate reductase gamma subunit: A16R_21910.
2) Nitrite => Ammonia. Ammonia + 2 H2O + 6 Oxidized ferredoxin <=> Nitrite + 6 Reduced ferredoxin + 6 H+ (R00790, EC 1.7.7.1). Catalysed by ferredoxin-nitrite reductase: A16R_15060. Alternatively: Ammonia + 3 NAD+ + 2 H2O <=> Nitrite + 3 NADH + 3 H+ (R00787, EC 1.7.1.4). Catalysed by nitrite reductase [NAD(P)H] small subunit: A16R_22070; nitrite reductase [NAD(P)H] large subunit: A16R_22080. Alternatively: Ammonia + 3 NADP+ + 2 H2O <=> Nitrite + 3 NADPH + 3 H+ (R00789, EC 1.7.1.4). Catalysed by nitrite reductase [NAD(P)H] small subunit: A16R_22070; nitrite reductase [NAD(P)H] large subunit: A16R_22080.

[Further reactions]
* Nitrate => Nitrite. Nitrate + Hydroquinone <=> Nitrite + Quinone + H2O (R09497, EC 1.7.5.1). Catalysed by nitrate reductase / nitrite oxidoreductase, alpha subunit: A16R_21880; nitrate reductase / nitrite oxidoreductase, beta subunit: A16R_21890; nitrate reductase gamma subunit: A16R_21910.
